Transport, extracellular in Yarrowia lipolytica
Subsystem of Genome-scale model of Yarrowia lipolytica W29 (Wheeldon-Lab/iyali26_gem), a genome-scale metabolic model of Yarrowia lipolytica. It holds 160 reactions and 157 genes.

- (R)-mevalonate [extracellular] <=> (R)-mevalonate [cytoplasm]. (R)-mevalonate transport, no gene assigned.
- (R,R)-2,3-butanediol [cytoplasm] <=> (R,R)-2,3-butanediol [extracellular]. (R,R)-butanediol transport, no gene assigned.
- 5-formyltetrahydrofolic acid [extracellular] <=> 5-formyltetrahydrofolic acid [cytoplasm]. 5-formyltetrahydrofolic acid transport, no gene assigned.
- acetate [cytoplasm] <=> acetate [extracellular]. acetate transport, encoded by YALI1_E05180g [YALI1E05180g] or YALI1_C32119g [YALI1C32119g] or YALI1_E15804g [YALI1E15804g] or YALI1_E32315g [YALI1E32315g] or YALI1_F17569g [YALI1F17569g] or YALI1_F21728g [YALI1F21728g].
- allantoate [extracellular] => allantoate [cytoplasm]. allantoate uniport, encoded by YALI1_C18872g [YALI1C18872g] or YALI1_C24165g [YALI1C24165g] or YALI1_D07486g [YALI1D07486g] or YALI1_D17299g [YALI1D17299g] or YALI1_F21908g [YALI1F21908g].
- allantoin [extracellular] => allantoin [cytoplasm]. allantoin uniport, encoded by YALI1_D07232g [YALI1D07232g].
- ammonium [extracellular] <=> ammonium [cytoplasm]. ammonia transport, encoded by YALI1_E32180g [YALI1E32180g] or YALI1_F17337g [YALI1F17337g] or YALI1_C32609g [YALI1C32609g] or COBRAProtein714 [YALI1A20201g] or YALI1_F22568g [YALI1F22568g] or YALI1_A02653g [YALI1A02653g] or YALI1_B18292g [YALI1B18292g].
- episterol [extracellular] <=> episterol [cytoplasm]. episterol transport, encoded by YALI1_E17699g [YALI1E17699g] or YALI1_F23922g [YALI1F23922g] or YALI1_D34149g [YALI1D34149g] or YALI1_B03910g [YALI1B03910g] or YALI1_C28310g [YALI1C28310g] or YALI1_B17155g [YALI1B17155g].
- ergosterol [extracellular] <=> ergosterol [cytoplasm]. ergosterol transport, encoded by YALI1_E17699g [YALI1E17699g] or YALI1_F23922g [YALI1F23922g] or YALI1_D34149g [YALI1D34149g] or YALI1_B03910g [YALI1B03910g] or YALI1_C28310g [YALI1C28310g] or YALI1_B17155g [YALI1B17155g].
- ethanolamine [extracellular] <=> ethanolamine [cytoplasm]. ethanolamine transport, no gene assigned.
- fecosterol [extracellular] <=> fecosterol [cytoplasm]. fecosterol transport, encoded by YALI1_B03910g [YALI1B03910g] or YALI1_F23922g [YALI1F23922g] or YALI1_B17155g [YALI1B17155g] or YALI1_C28310g [YALI1C28310g] or YALI1_E17699g [YALI1E17699g].
- folate [extracellular] <=> folate [cytoplasm]. folic acid transport, no gene assigned.
- glutathione [extracellular] => glutathione [cytoplasm]. glutathione transport, encoded by YALI1_C31122g [YALI1C31122g].
- 1-(sn-glycero-3-phospho)-1D-myo-inositol [extracellular] <=> 1-(sn-glycero-3-phospho)-1D-myo-inositol [cytoplasm]. glycero-3-phospho-1-inositol transport, encoded by YALI1_D10768g [YALI1D10768g].
- sn-glycero-3-phosphocholine [extracellular] <=> sn-glycero-3-phosphocholine [cytoplasm]. glycero-3-phosphocholine transport, encoded by YALI1_D10768g [YALI1D10768g].
- isoamyl acetate [cytoplasm] => isoamyl acetate [extracellular]. isoamyl acetate transport, no gene assigned.
- (R)-carnitine [extracellular] <=> (R)-carnitine [cytoplasm]. L-carnitine transport, encoded by YALI1_C10232g [YALI1C10232g].
- lanosterol [extracellular] <=> lanosterol [cytoplasm]. lanosterol transport, encoded by YALI1_E17699g [YALI1E17699g] or YALI1_F23922g [YALI1F23922g] or YALI1_D34149g [YALI1D34149g] or YALI1_B03910g [YALI1B03910g] or YALI1_C28310g [YALI1C28310g] or YALI1_B17155g [YALI1B17155g].
- nicotinate [extracellular] <=> nicotinate [cytoplasm]. nicotinate transport, encoded by YALI1_F27989g [YALI1F27989g] or YALI1_E32241g [YALI1E32241g] or YALI1_F25984g [YALI1F25984g] or YALI1_C11773g [YALI1C11773g] or YALI1_D12723g [YALI1D12723g] or YALI1_F35868g [YALI1F35868g] or YALI1_E24113g [YALI1E24113g] or YALI1_D15030g [YALI1D15030g] or YALI1_C03848g [YALI1C03848g] or YALI1_E24318g [YALI1E24318g] or YALI1_F08885g [YALI1F08885g] or YALI1_F36094g [YALI1F36094g].
- sulphate [extracellular] => sulphate [cytoplasm]. sulfate uniport, encoded by YALI1_F30179g [YALI1F30179g] or YALI1_B23237g [YALI1B23237g].
- sulphite [cytoplasm] => sulphite [extracellular]. sulfite transport, encoded by YALI1_E28779g [YALI1E28779g].
- taurine [cytoplasm] <=> taurine [extracellular]. taurine transport, no gene assigned.
- H2O [extracellular] <=> H2O [cytoplasm]. water diffusion, encoded by YALI1_F01981g [YALI1F01981g].
- 2-isopropylmalate [cytoplasm] <=> 2-isopropylmalate [extracellular]. 2-isopropylmalate transport, no gene assigned.
- 4-aminobenzoate [cytoplasm] <=> 4-aminobenzoate [extracellular]. 4-aminobenzoate transport, no gene assigned.
- 7,8-diaminononanoate [extracellular] <=> 7,8-diaminononanoate [cytoplasm]. 7,8-diaminononanoate transport, no gene assigned.
- acetaldehyde [extracellular] <=> acetaldehyde [cytoplasm]. acetaldehyde transport, no gene assigned.
- citrate [extracellular] <=> citrate [cytoplasm]. citrate transport, no gene assigned.
- carbon dioxide [cytoplasm] <=> carbon dioxide [extracellular]. CO2 transport, no gene assigned.
- D-arabinose [extracellular] <=> D-arabinose [cytoplasm]. D-arabinose transport, no gene assigned.
- alpha-D-glucosamine 6-phosphate [extracellular] <=> alpha-D-glucosamine 6-phosphate [cytoplasm]. D-glucosamine 6-phosphate uniport, no gene assigned.
- D-glucitol [extracellular] <=> D-glucitol [cytoplasm]. D-sorbitol transport, no gene assigned.
- D-xylose [extracellular] <=> D-xylose [cytoplasm]. D-xylose transport, no gene assigned.
- 2'-deoxyadenosine [extracellular] => 2'-deoxyadenosine [cytoplasm]. deoxyadenosine transport, no gene assigned.
- deoxycytidine [extracellular] => deoxycytidine [cytoplasm]. deoxycytidine transport, no gene assigned.
- 2'-deoxyguanosine [extracellular] => 2'-deoxyguanosine [cytoplasm]. deoxyguanosine transport, no gene assigned.
- 2'-deoxyinosine [extracellular] => 2'-deoxyinosine [cytoplasm]. deoxyinosine transport, no gene assigned.
- 2'-deoxyuridine [extracellular] => 2'-deoxyuridine [cytoplasm]. deoxyuridine transport, no gene assigned.
- dTTP [extracellular] <=> dTTP [cytoplasm]. dTTP uniport, no gene assigned.
- ethanol [cytoplasm] <=> ethanol [extracellular]. ethanol transport, no gene assigned.
- myristate [extracellular] <=> myristate [cytoplasm]. myristate (n-C14:0) transport, no gene assigned.
- formate [extracellular] <=> formate [cytoplasm]. formate transport, no gene assigned.
- fumarate [extracellular] <=> fumarate [cytoplasm]. formate transport, no gene assigned.
- glycolaldehyde [extracellular] <=> glycolaldehyde [cytoplasm]. glycoaldehyde transport, no gene assigned.
- glyoxylate [cytoplasm] <=> glyoxylate [extracellular]. glyoxylate transport, no gene assigned.
- guanosine [extracellular] => guanosine [cytoplasm]. guanosine transport, no gene assigned.
- palmitate [extracellular] <=> palmitate [cytoplasm]. hexadecanoate (n-C16:0) transport, no gene assigned.
- palmitoleate [extracellular] <=> palmitoleate [cytoplasm]. hexadecenoate (n-C16:1) transport, no gene assigned.
- hypoxanthine [extracellular] <=> hypoxanthine [cytoplasm]. hypoxanthine transport, no gene assigned.
- isoamylol [cytoplasm] <=> isoamylol [extracellular]. isoamyl alcohol transport, no gene assigned.
- L-arabinitol [extracellular] <=> L-arabinitol [cytoplasm]. L-arabinitol transport, no gene assigned.
- L-arabinose [extracellular] <=> L-arabinose [cytoplasm]. L-arabinoase transport, no gene assigned.
- (S)-malate [extracellular] <=> (S)-malate [cytoplasm]. L-malate transport, no gene assigned.
- 2-oxoglutarate [cytoplasm] + (S)-malate [extracellular] <=> (S)-malate [cytoplasm] + 2-oxoglutarate [extracellular]. alpha-ketoglutarate/malate transporter, no gene assigned.
- 2-oxoglutarate [extracellular] <=> 2-oxoglutarate [cytoplasm]. 2-oxoglutarate transport, no gene assigned.
- L-glucitol [extracellular] <=> L-glucitol [cytoplasm]. L-sorbitol transport, no gene assigned.
- L-sorbose [extracellular] <=> L-sorbose [cytoplasm]. L-sorbose transport, no gene assigned.
- NMN [extracellular] => NMN [cytoplasm]. NMN transport, no gene assigned.
- oxygen [extracellular] <=> oxygen [cytoplasm]. O2 transport, no gene assigned.
- stearate [extracellular] <=> stearate [cytoplasm]. octadecanoate (n-C18:0) transport, no gene assigned.
- oxaloacetate [cytoplasm] <=> oxaloacetate [extracellular]. oxaloacetate transport, no gene assigned.
- glutathione disulfide [extracellular] => glutathione disulfide [cytoplasm]. oxidized glutathione uniport, no gene assigned.
- adenosine 3',5'-bismonophosphate [extracellular] <=> adenosine 3',5'-bismonophosphate [cytoplasm]. PAP uniport, no gene assigned.
- riboflavin [extracellular] => riboflavin [cytoplasm]. riboflavin transport, no gene assigned.
- D-ribose [extracellular] => D-ribose [cytoplasm]. ribose transporter, no gene assigned.
- succinate [extracellular] <=> succinate [cytoplasm]. succinate transport, no gene assigned.
- thymidine [extracellular] => thymidine [cytoplasm]. thymidine transport, no gene assigned.
- 9H-xanthine [extracellular] <=> 9H-xanthine [cytoplasm]. xanthine transport, no gene assigned.
- xanthosine [extracellular] => xanthosine [cytoplasm]. xanthosine transport, no gene assigned.
- 14-demethyllanosterol [extracellular] <=> 14-demethyllanosterol [cytoplasm]. 14-demethyllanosterol transport, no gene assigned.
- ergosta-5,7,22,24(28)-tetraen-3beta-ol [extracellular] <=> ergosta-5,7,22,24(28)-tetraen-3beta-ol [cytoplasm]. ergosta-5,7,22,24(28)-tetraen-3beta-ol transport, no gene assigned.
- octanoate [extracellular] <=> octanoate [cytoplasm]. octanoate (n-C8:0) transport, no gene assigned.
- laurate [extracellular] <=> laurate [cytoplasm]. laurate (n-C12:0) transport, no gene assigned.
- butyrate [extracellular] <=> butyrate [cytoplasm]. butyrate (n-C4:0) transport, encoded by YALI1_E20016g [YALI1E20016g].
- hexanoate [extracellular] <=> hexanoate [cytoplasm]. hexanoate (n-C6:0) transport, no gene assigned.
- oleate [extracellular] <=> oleate [cytoplasm]. octadecenoate (n-C18:1) transport, no gene assigned.
- decane [extracellular] <=> decane [cytoplasm]. decane transport e--c, encoded by YALI1_B03910g [YALI1B03910g] or YALI1_C28310g [YALI1C28310g].
- hexadecane [extracellular] <=> hexadecane [cytoplasm]. hexadecane transport e--c, encoded by YALI1_B03910g [YALI1B03910g] or YALI1_C28310g [YALI1C28310g].
- isocitrate [extracellular] <=> isocitrate [cytoplasm]. isocitrate transport, no gene assigned.
- linoleate [extracellular] <=> linoleate [cytoplasm]. octadecenoate (n-C18:1) transport, no gene assigned.
- dodecane [extracellular] <=> dodecane [cytoplasm]. dodecane transport e--c, encoded by YALI1_B03910g [YALI1B03910g] or YALI1_C28310g [YALI1C28310g].
- erythritol [cytoplasm] <=> erythritol [extracellular]. erythritol transport extracellular, no gene assigned.
- D-mannitol [cytoplasm] <=> D-mannitol [extracellular]. mannitol transport extracellular, no gene assigned.
- D-arabinitol [cytoplasm] <=> D-arabinitol [extracellular]. D-Arabitol transport, no gene assigned.
- H2O + Palatinose => D-glucose + D-fructose in the extracellular. Palatinose hydrolase, no gene assigned.
- D-glucose [extracellular] => D-glucose [cytoplasm]. glucose transport, encoded by YALI1_D01234g [YALI1D01234g] or YALI1_D23885g [YALI1D23885g] or YALI1_D00094g [YALI1D00094g] or YALI1_B02283g [YALI1B02283g] or YALI1_E27441g [YALI1E27441g] or YALI1_B00357g [YALI1B00357g] or YALI1_A02335g [YALI1A02335g] or YALI1_A08672g [YALI1A08672g] or YALI1_F31381g [YALI1F31381g] or YALI1_C23601g [YALI1C23601g] or YALI1_C08523g [YALI1C08523g] or YALI1_D00376g [YALI1D00376g] or YALI1_F09965g [YALI1F09965g] or YALI1_F25587g [YALI1F25587g] or YALI1_E24245g [YALI1E24245g] or YALI1_A14024g [YALI1A14024g] or YALI1_F32841g [YALI1F32841g] or YALI1_C06222g [YALI1C06222g] or YALI1_F24031g [YALI1F24031g] or YALI1_B08461g [YALI1B08461g] or YALI1_B27645g [YALI1B27645g] or YALI1_C12220g [YALI1C12220g] or YALI1_B22321g [YALI1B22321g].
- H+_p+1 [extracellular] + D-fructose [extracellular] => H+_p+1 [cytoplasm] + D-fructose [cytoplasm]. D-fructose transport, encoded by YALI1_F25587g [YALI1F25587g].
- H+_p+1 [extracellular] + 8-amino-7-oxononanoate [extracellular] <=> H+_p+1 [cytoplasm] + 8-amino-7-oxononanoate [cytoplasm]. 8-Amino-7-oxononanoate transport, encoded by YALI1_F01755g [YALI1F01755g] or YALI1_A20528g [YALI1A20528g] or YALI1_E08575g [YALI1E08575g] or YALI1_D21631g [YALI1D21631g] or YALI1_A03512g [YALI1A03512g] or YALI1_D00515g [YALI1D00515g] or YALI1_E21552g [YALI1E21552g] or COBRAProtein684 [YALI1A07103g].
- H+_p+1 [extracellular] + (R)-lactate [extracellular] <=> (R)-lactate [cytoplasm] + H+_p+1 [cytoplasm]. D-lactate transport, encoded by YALI1_B25506g [YALI1B25506g] or YALI1_E39128g [YALI1E39128g] or YALI1_C21946g [YALI1C21946g] or YALI1_C29538g [YALI1C29538g] or YALI1_D25400g [YALI1D25400g] or YALI1_D32568g [YALI1D32568g].
- H+_p+1 [extracellular] + L-glycine [extracellular] <=> H+_p+1 [cytoplasm] + L-glycine [cytoplasm]. glycine transport (EC 3.6.4.13), encoded by COBRAProtein779 [YALI1B21538g] or YALI1_B25553g [YALI1B25553g] or YALI1_B25906g [YALI1B25906g] or YALI1_C13768g [YALI1C13768g] or YALI1_C24567g [YALI1C24567g] or YALI1_E12893g [YALI1E12893g] or YALI1_F26427g [YALI1F26427g] or YALI1_C00550g [YALI1C00550g] or YALI1_D18890g [YALI1D18890g] or YALI1_B12781g [YALI1B12781g].
- H+_p+1 [extracellular] + guanine [extracellular] <=> H+_p+1 [cytoplasm] + guanine [cytoplasm]. guanine transport, encoded by YALI1_D09453g [YALI1D09453g] or YALI1_F38220g [YALI1F38220g].
- H+_p+1 [extracellular] + L-alanine [extracellular] <=> H+_p+1 [cytoplasm] + L-alanine [cytoplasm]. L-alanine transport (EC 3.6.4.13), encoded by COBRAProtein779 [YALI1B21538g] or YALI1_B25553g [YALI1B25553g] or YALI1_B25906g [YALI1B25906g] or YALI1_C13768g [YALI1C13768g] or YALI1_C24567g [YALI1C24567g] or YALI1_E12893g [YALI1E12893g] or YALI1_F26427g [YALI1F26427g] or YALI1_B12781g [YALI1B12781g] or YALI1_D18890g [YALI1D18890g] or YALI1_C00550g [YALI1C00550g].
- H+_p+1 [extracellular] + L-arginine [extracellular] <=> H+_p+1 [cytoplasm] + L-arginine [cytoplasm]. L-arganine transport (EC 3.6.4.13), encoded by COBRAProtein779 [YALI1B21538g] or YALI1_B25553g [YALI1B25553g] or YALI1_B25906g [YALI1B25906g] or YALI1_C13768g [YALI1C13768g] or YALI1_C24567g [YALI1C24567g] or YALI1_E12893g [YALI1E12893g] or YALI1_F26427g [YALI1F26427g] or YALI1_B25360g [YALI1B25360g] or YALI1_C00550g [YALI1C00550g].
- H+_p+1 [extracellular] + L-asparagine [extracellular] <=> H+_p+1 [cytoplasm] + L-asparagine [cytoplasm]. L-asparagine transport (EC 3.6.4.13), encoded by COBRAProtein779 [YALI1B21538g] or YALI1_B25553g [YALI1B25553g] or YALI1_B25906g [YALI1B25906g] or YALI1_C13768g [YALI1C13768g] or YALI1_C24567g [YALI1C24567g] or YALI1_E12893g [YALI1E12893g] or YALI1_F26427g [YALI1F26427g] or YALI1_C00550g [YALI1C00550g] or YALI1_D18890g [YALI1D18890g] or YALI1_E24567g [YALI1E24567g].
- H+_p+1 [extracellular] + L-aspartate [extracellular] <=> H+_p+1 [cytoplasm] + L-aspartate [cytoplasm]. L-aspartate transport (EC 3.6.4.13), encoded by COBRAProtein779 [YALI1B21538g] or YALI1_B25553g [YALI1B25553g] or YALI1_B25906g [YALI1B25906g] or YALI1_C13768g [YALI1C13768g] or YALI1_C24567g [YALI1C24567g] or YALI1_E12893g [YALI1E12893g] or YALI1_F26427g [YALI1F26427g].
- H+_p+1 [extracellular] + L-cysteine [extracellular] <=> H+_p+1 [cytoplasm] + L-cysteine [cytoplasm]. L-cystine transport (EC 3.6.4.13), encoded by COBRAProtein779 [YALI1B21538g] or YALI1_B25553g [YALI1B25553g] or YALI1_B25906g [YALI1B25906g] or YALI1_C13768g [YALI1C13768g] or YALI1_C24567g [YALI1C24567g] or YALI1_E12893g [YALI1E12893g] or YALI1_F26427g [YALI1F26427g] or YALI1_E24567g [YALI1E24567g] or YALI1_C00550g [YALI1C00550g] or YALI1_D18890g [YALI1D18890g].
- H+_p+1 [extracellular] + L-glutamate [extracellular] <=> H+_p+1 [cytoplasm] + L-glutamate [cytoplasm]. L-glutamate transport (EC 3.6.4.13), encoded by YALI1_C29920g [YALI1C29920g] or COBRAProtein779 [YALI1B21538g] or YALI1_B25553g [YALI1B25553g] or YALI1_B25906g [YALI1B25906g] or YALI1_C13768g [YALI1C13768g] or YALI1_C24567g [YALI1C24567g] or YALI1_E12893g [YALI1E12893g] or YALI1_F26427g [YALI1F26427g] or YALI1_C00550g [YALI1C00550g] or YALI1_D18890g [YALI1D18890g].
- H+_p+1 [extracellular] + L-glutamine [extracellular] <=> H+_p+1 [cytoplasm] + L-glutamine [cytoplasm]. L-glutamine transport (EC 3.6.4.13), encoded by COBRAProtein779 [YALI1B21538g] or YALI1_B25553g [YALI1B25553g] or YALI1_B25906g [YALI1B25906g] or YALI1_C13768g [YALI1C13768g] or YALI1_C24567g [YALI1C24567g] or YALI1_E12893g [YALI1E12893g] or YALI1_F26427g [YALI1F26427g].
- H+_p+1 [extracellular] + L-histidine [extracellular] <=> H+_p+1 [cytoplasm] + L-histidine [cytoplasm]. L-histidine transport (EC 3.6.4.13), encoded by COBRAProtein779 [YALI1B21538g] or YALI1_B25553g [YALI1B25553g] or YALI1_B25906g [YALI1B25906g] or YALI1_C13768g [YALI1C13768g] or YALI1_C24567g [YALI1C24567g] or YALI1_E12893g [YALI1E12893g] or YALI1_F26427g [YALI1F26427g].
- H+_p+1 [extracellular] + L-isoleucine [extracellular] <=> H+_p+1 [cytoplasm] + L-isoleucine [cytoplasm]. L-isoleucine transport (EC 3.6.4.13), encoded by COBRAProtein779 [YALI1B21538g] or YALI1_B25906g [YALI1B25906g] or YALI1_B25553g [YALI1B25553g] or YALI1_C13768g [YALI1C13768g] or YALI1_C24567g [YALI1C24567g] or YALI1_E12893g [YALI1E12893g] or YALI1_F26427g [YALI1F26427g].
- H+_p+1 [extracellular] + L-leucine [extracellular] <=> H+_p+1 [cytoplasm] + L-leucine [cytoplasm]. L-leucine transport (EC 3.6.4.13), encoded by COBRAProtein779 [YALI1B21538g] or YALI1_B25553g [YALI1B25553g] or YALI1_B25906g [YALI1B25906g] or YALI1_C13768g [YALI1C13768g] or YALI1_C24567g [YALI1C24567g] or YALI1_E12893g [YALI1E12893g] or YALI1_F26427g [YALI1F26427g].
- H+_p+1 [extracellular] + L-lysine [extracellular] <=> H+_p+1 [cytoplasm] + L-lysine [cytoplasm]. L-lysine transport (EC 3.6.4.13), encoded by YALI1_B12781g [YALI1B12781g] or YALI1_B25360g [YALI1B25360g] or COBRAProtein779 [YALI1B21538g] or YALI1_B25553g [YALI1B25553g] or YALI1_B25906g [YALI1B25906g] or YALI1_C13768g [YALI1C13768g] or YALI1_C24567g [YALI1C24567g] or YALI1_E12893g [YALI1E12893g] or YALI1_F26427g [YALI1F26427g].
- H+_p+1 [extracellular] + L-methionine [extracellular] <=> H+_p+1 [cytoplasm] + L-methionine [cytoplasm]. L-methionine transport (EC 3.6.4.13), encoded by YALI1_F33189g [YALI1F33189g] or YALI1_C00550g [YALI1C00550g] or YALI1_E12893g [YALI1E12893g] or YALI1_D19951g [YALI1D19951g] or YALI1_F10253g [YALI1F10253g] or COBRAProtein779 [YALI1B21538g] or YALI1_C10232g [YALI1C10232g] or YALI1_B12781g [YALI1B12781g] or YALI1_D11810g [YALI1D11810g] or YALI1_F02074g [YALI1F02074g] or YALI1_C24567g [YALI1C24567g] or YALI1_F26427g [YALI1F26427g] or YALI1_E24567g [YALI1E24567g] or YALI1_C13768g [YALI1C13768g] or YALI1_B25360g [YALI1B25360g] or YALI1_B26205g [YALI1B26205g] or YALI1_B25553g [YALI1B25553g] or YALI1_B25906g [YALI1B25906g] or YALI1_D18890g [YALI1D18890g].
- H+_p+1 [extracellular] + L-phenylalanine [extracellular] <=> H+_p+1 [cytoplasm] + L-phenylalanine [cytoplasm]. L-phenylalanine transport (EC 3.6.4.13), encoded by COBRAProtein779 [YALI1B21538g] or YALI1_B25906g [YALI1B25906g] or YALI1_B25553g [YALI1B25553g] or YALI1_C13768g [YALI1C13768g] or YALI1_C24567g [YALI1C24567g] or YALI1_E12893g [YALI1E12893g] or YALI1_F26427g [YALI1F26427g].
- H+_p+1 [extracellular] + L-proline [extracellular] <=> H+_p+1 [cytoplasm] + L-proline [cytoplasm]. L-proline transport (EC 3.6.4.13), encoded by COBRAProtein779 [YALI1B21538g] or YALI1_B25553g [YALI1B25553g] or YALI1_B25906g [YALI1B25906g] or YALI1_C13768g [YALI1C13768g] or YALI1_C24567g [YALI1C24567g] or YALI1_E12893g [YALI1E12893g] or YALI1_F26427g [YALI1F26427g] or YALI1_B12781g [YALI1B12781g] or YALI1_D18890g [YALI1D18890g].
- H+_p+1 [extracellular] + L-serine [extracellular] <=> H+_p+1 [cytoplasm] + L-serine [cytoplasm]. L-serine transport (EC 3.6.4.13), encoded by COBRAProtein779 [YALI1B21538g] or YALI1_B25553g [YALI1B25553g] or YALI1_B25906g [YALI1B25906g] or YALI1_C13768g [YALI1C13768g] or YALI1_C24567g [YALI1C24567g] or YALI1_E12893g [YALI1E12893g] or YALI1_F26427g [YALI1F26427g] or YALI1_E24567g [YALI1E24567g] or YALI1_C00550g [YALI1C00550g] or YALI1_D18890g [YALI1D18890g].
- H+_p+1 [extracellular] + L-threonine [extracellular] <=> H+_p+1 [cytoplasm] + L-threonine [cytoplasm]. L-threonine transport (EC 3.6.4.13), encoded by COBRAProtein779 [YALI1B21538g] or YALI1_B25906g [YALI1B25906g] or YALI1_B25553g [YALI1B25553g] or YALI1_C13768g [YALI1C13768g] or YALI1_C24567g [YALI1C24567g] or YALI1_E12893g [YALI1E12893g] or YALI1_F26427g [YALI1F26427g].
- H+_p+1 [extracellular] + L-tryptophan [extracellular] <=> H+_p+1 [cytoplasm] + L-tryptophan [cytoplasm]. L-tryptophan transport (EC 3.6.4.13), encoded by COBRAProtein779 [YALI1B21538g] or YALI1_B25553g [YALI1B25553g] or YALI1_B25906g [YALI1B25906g] or YALI1_C13768g [YALI1C13768g] or YALI1_C24567g [YALI1C24567g] or YALI1_E12893g [YALI1E12893g] or YALI1_F26427g [YALI1F26427g].
- H+_p+1 [extracellular] + L-tyrosine [extracellular] <=> H+_p+1 [cytoplasm] + L-tyrosine [cytoplasm]. L-tyrosine transport (EC 3.6.4.13), encoded by COBRAProtein779 [YALI1B21538g] or YALI1_B25553g [YALI1B25553g] or YALI1_B25906g [YALI1B25906g] or YALI1_C13768g [YALI1C13768g] or YALI1_C24567g [YALI1C24567g] or YALI1_E12893g [YALI1E12893g] or YALI1_F26427g [YALI1F26427g].
- H+_p+1 [extracellular] + L-valine [extracellular] <=> H+_p+1 [cytoplasm] + L-valine [cytoplasm]. L-valine transport (EC 3.6.4.13), encoded by COBRAProtein779 [YALI1B21538g] or YALI1_B25906g [YALI1B25906g] or YALI1_B25553g [YALI1B25553g] or YALI1_C13768g [YALI1C13768g] or YALI1_C24567g [YALI1C24567g] or YALI1_E12893g [YALI1E12893g] or YALI1_F26427g [YALI1F26427g].
- H+_p+1 [extracellular] + ornithine [extracellular] <=> H+_p+1 [cytoplasm] + ornithine [cytoplasm]. orntithine transport (EC 3.6.4.13), encoded by COBRAProtein779 [YALI1B21538g] or YALI1_B25553g [YALI1B25553g] or YALI1_B25906g [YALI1B25906g] or YALI1_C13768g [YALI1C13768g] or YALI1_C24567g [YALI1C24567g] or YALI1_E12893g [YALI1E12893g] or YALI1_F26427g [YALI1F26427g] or YALI1_B25360g [YALI1B25360g] or YALI1_C00550g [YALI1C00550g].
- H+_p+1 [extracellular] + (R)-pantothenate [extracellular] <=> H+_p+1 [cytoplasm] + (R)-pantothenate [cytoplasm]. pantothenate transport, encoded by YALI1_F10122g [YALI1F10122g].
- phosphate [extracellular] + H+_p+1 [extracellular] <=> H+_p+1 [cytoplasm] + phosphate [cytoplasm]. phosphate transport, encoded by YALI1_E28300g [YALI1E28300g] or YALI1_E36540g [YALI1E36540g] or YALI1_D10768g [YALI1D10768g] or YALI1_A15132g [YALI1A15132g] or YALI1_A22275g [YALI1A22275g].
- H+_p+1 [extracellular] + potassium [extracellular] <=> H+_p+1 [cytoplasm] + potassium [cytoplasm]. potassium transport, encoded by YALI1_B23153g [YALI1B23153g].
- H+_p+1 [cytoplasm] + putrescine [extracellular] <=> H+_p+1 [extracellular] + putrescine [cytoplasm]. putrescine transport, encoded by YALI1_A07014g [YALI1A07014g] or YALI1_F05509g [YALI1F05509g] or YALI1_C05972g [YALI1C05972g] or YALI1_F10342g [YALI1F10342g] or YALI1_E13329g [YALI1E13329g] or YALI1_B23017g [YALI1B23017g] or YALI1_D26438g [YALI1D26438g] or YALI1_D22274g [YALI1D22274g] or YALI1_F18835g [YALI1F18835g] or YALI1_F37272g [YALI1F37272g] or YALI1_A11654g [YALI1A11654g] or YALI1_E32118g [YALI1E32118g] or YALI1_C10293g [YALI1C10293g] or YALI1_D32619g [YALI1D32619g] or YALI1_A00661g [YALI1A00661g] or YALI1_C15048g [YALI1C15048g] or YALI1_F05574g [YALI1F05574g] or YALI1_B11448g [YALI1B11448g] or YALI1_D27808g [YALI1D27808g] or YALI1_C01129g [YALI1C01129g] or YALI1_B27564g [YALI1B27564g] or YALI1_A17640g [YALI1A17640g] or YALI1_D25359g [YALI1D25359g] or YALI1_C24488g [YALI1C24488g] or YALI1_E25364g [YALI1E25364g] or YALI1_A19862g [YALI1A19862g] or YALI1_A15624g [YALI1A15624g] or YALI1_F18429g [YALI1F18429g] or YALI1_F32910g [YALI1F32910g] or YALI1_F11396g [YALI1F11396g] or YALI1_F04185g [YALI1F04185g] or YALI1_C06006g [YALI1C06006g].
- H+_p+1 [extracellular] + gamma-aminobutyrate [extracellular] => H+_p+1 [cytoplasm] + gamma-aminobutyrate [cytoplasm]. 4-aminobutyrate transport, encoded by YALI1_B12781g [YALI1B12781g] or YALI1_D18890g [YALI1D18890g] or YALI1_A03512g [YALI1A03512g] or COBRAProtein684 [YALI1A07103g] or YALI1_A20528g [YALI1A20528g] or YALI1_D00515g [YALI1D00515g] or YALI1_D21631g [YALI1D21631g] or YALI1_E08575g [YALI1E08575g] or YALI1_F01755g [YALI1F01755g].
- H+_p+1 [extracellular] + pyruvate [extracellular] <=> pyruvate [cytoplasm] + H+_p+1 [cytoplasm]. pyruvate transport, encoded by YALI1_C21946g [YALI1C21946g] or YALI1_C29538g [YALI1C29538g] or YALI1_D25400g [YALI1D25400g] or YALI1_D32568g [YALI1D32568g] or YALI1_B25506g [YALI1B25506g] or YALI1_E39128g [YALI1E39128g].
- H+_p+1 [extracellular] + sodium [cytoplasm] <=> H+_p+1 [cytoplasm] + sodium [extracellular]. sodium proton antiporter, encoded by YALI1_C00999g [YALI1C00999g] or YALI1_E02678g [YALI1E02678g].
- H+_p+1 [cytoplasm] + spermidine [extracellular] <=> H+_p+1 [extracellular] + spermidine [cytoplasm]. spermidine transport (EC 3.6.4.13), encoded by YALI1_A07014g [YALI1A07014g] or YALI1_F05509g [YALI1F05509g] or YALI1_C22751g [YALI1C22751g] or YALI1_B05609g [YALI1B05609g] or YALI1_E12893g [YALI1E12893g] or YALI1_C00550g [YALI1C00550g] or YALI1_C10232g [YALI1C10232g] or YALI1_B12781g [YALI1B12781g] or YALI1_D11810g [YALI1D11810g] or YALI1_F02074g [YALI1F02074g] or YALI1_E24567g [YALI1E24567g] or YALI1_B25360g [YALI1B25360g] or YALI1_B26205g [YALI1B26205g] or YALI1_D18890g [YALI1D18890g] or COBRAProtein779 [YALI1B21538g] or YALI1_B25553g [YALI1B25553g] or YALI1_F26427g [YALI1F26427g] or YALI1_C13768g [YALI1C13768g] or YALI1_B25906g [YALI1B25906g] or YALI1_C24567g [YALI1C24567g] or YALI1_C05972g [YALI1C05972g] or YALI1_F10342g [YALI1F10342g] or YALI1_E13329g [YALI1E13329g] or YALI1_B23017g [YALI1B23017g] or YALI1_D26438g [YALI1D26438g] or YALI1_D22274g [YALI1D22274g] or YALI1_F18835g [YALI1F18835g] or YALI1_F37272g [YALI1F37272g] or YALI1_A11654g [YALI1A11654g] or YALI1_E32118g [YALI1E32118g] or YALI1_C10293g [YALI1C10293g] or YALI1_D32619g [YALI1D32619g] or YALI1_A00661g [YALI1A00661g] or YALI1_C15048g [YALI1C15048g] or YALI1_F05574g [YALI1F05574g] or YALI1_B11448g [YALI1B11448g] or YALI1_D27808g [YALI1D27808g] or YALI1_C01129g [YALI1C01129g] or YALI1_B27564g [YALI1B27564g] or YALI1_A17640g [YALI1A17640g] or YALI1_D25359g [YALI1D25359g] or YALI1_C24488g [YALI1C24488g] or YALI1_E25364g [YALI1E25364g] or YALI1_A19862g [YALI1A19862g] or YALI1_A15624g [YALI1A15624g] or YALI1_F18429g [YALI1F18429g] or YALI1_F32910g [YALI1F32910g] or YALI1_F11396g [YALI1F11396g] or YALI1_F04185g [YALI1F04185g] or YALI1_C06006g [YALI1C06006g].
- H+_p+1 [extracellular] + 5-aminolevulinate [extracellular] => H+_p+1 [cytoplasm] + 5-aminolevulinate [cytoplasm]. 5-aminolevulinate transport, encoded by YALI1_A03512g [YALI1A03512g] or COBRAProtein684 [YALI1A07103g] or YALI1_A20528g [YALI1A20528g] or YALI1_D00515g [YALI1D00515g] or YALI1_D21631g [YALI1D21631g] or YALI1_E08575g [YALI1E08575g] or YALI1_F01755g [YALI1F01755g].
- H+_p+1 [cytoplasm] + spermine [extracellular] <=> H+_p+1 [extracellular] + spermine [cytoplasm]. spermine transport, encoded by YALI1_A07014g [YALI1A07014g] or YALI1_F05509g [YALI1F05509g] or YALI1_C05972g [YALI1C05972g] or YALI1_F10342g [YALI1F10342g] or YALI1_E13329g [YALI1E13329g] or YALI1_B23017g [YALI1B23017g] or YALI1_D26438g [YALI1D26438g] or YALI1_D22274g [YALI1D22274g] or YALI1_F18835g [YALI1F18835g] or YALI1_F37272g [YALI1F37272g] or YALI1_A11654g [YALI1A11654g] or YALI1_E32118g [YALI1E32118g] or YALI1_C10293g [YALI1C10293g] or YALI1_D32619g [YALI1D32619g] or YALI1_A00661g [YALI1A00661g] or YALI1_C15048g [YALI1C15048g] or YALI1_F05574g [YALI1F05574g] or YALI1_B11448g [YALI1B11448g] or YALI1_D27808g [YALI1D27808g] or YALI1_C01129g [YALI1C01129g] or YALI1_B27564g [YALI1B27564g] or YALI1_A17640g [YALI1A17640g] or YALI1_D25359g [YALI1D25359g] or YALI1_C24488g [YALI1C24488g] or YALI1_E25364g [YALI1E25364g] or YALI1_A19862g [YALI1A19862g] or YALI1_A15624g [YALI1A15624g] or YALI1_F18429g [YALI1F18429g] or YALI1_F32910g [YALI1F32910g] or YALI1_F11396g [YALI1F11396g] or YALI1_F04185g [YALI1F04185g] or YALI1_C06006g [YALI1C06006g].
- H+_p+1 [extracellular] + adenine [extracellular] => H+_p+1 [cytoplasm] + adenine [cytoplasm]. adenine transport, encoded by YALI1_D09453g [YALI1D09453g] or YALI1_F38220g [YALI1F38220g].
- 2 H+_p+1 [extracellular] + urea [extracellular] <=> 2 H+_p+1 [cytoplasm] + urea [cytoplasm]. urea transport, encoded by YALI1_B05609g [YALI1B05609g] or YALI1_C22751g [YALI1C22751g].
- H+_p+1 [extracellular] <=> H+_p+1 [cytoplasm]. H+ diffusion, no gene assigned.
- 2-oxobutanoate [extracellular] + H+_p+1 [cytoplasm] <=> 2-oxobutanoate [cytoplasm]. 2-oxobutanoate transport via proton symport, no gene assigned.
- H+_p+1 [extracellular] + Gly-Asp [extracellular] <=> H+_p+1 [cytoplasm] + Gly-Asp [cytoplasm]. Gly-Asp transport via proton antiport, no gene assigned.
- H+_p+1 [extracellular] + Gly_Glu [extracellular] <=> H+_p+1 [cytoplasm] + Gly_Glu [cytoplasm]. Gly-glu transport via proton antiport, no gene assigned.
- H+_p+1 [extracellular] + Gly-Pro [extracellular] <=> H+_p+1 [cytoplasm] + Gly-Pro [cytoplasm]. Gly-Pro transport via proton antiport, no gene assigned.
- H+_p+1 [extracellular] + biotin [extracellular] => H+_p+1 [cytoplasm] + biotin [cytoplasm]. biotin uptake, encoded by YALI1_F18152g [YALI1F18152g] or YALI1_A18514g [YALI1A18514g] or YALI1_E41850g [YALI1E41850g] or YALI1_C00826g [YALI1C00826g] or YALI1_C24611g [YALI1C24611g] or YALI1_C24647g [YALI1C24647g].
- H+_p+1 [extracellular] + choline [extracellular] => H+_p+1 [cytoplasm] + choline [cytoplasm]. choline transport, encoded by YALI1_A18514g [YALI1A18514g].
- H+_p+1 [extracellular] + cytidine [extracellular] => H+_p+1 [cytoplasm] + cytidine [cytoplasm]. cytidine transport, encoded by YALI1_C32156g [YALI1C32156g].
- H+_p+1 [extracellular] + cytosine [extracellular] => H+_p+1 [cytoplasm] + cytosine [cytoplasm]. cytosine transport, encoded by YALI1_D09453g [YALI1D09453g] or YALI1_F38220g [YALI1F38220g].
- H+_p+1 [extracellular] + D-mannose [extracellular] => H+_p+1 [cytoplasm] + D-mannose [cytoplasm]. D-mannose transport, encoded by YALI1_F25587g [YALI1F25587g].
- H+_p+1 [extracellular] + glycerol [extracellular] => H+_p+1 [cytoplasm] + glycerol [cytoplasm]. glycerol transport, encoded by YALI1_E35652g [YALI1E35652g] or YALI1_A08672g [YALI1A08672g] or YALI1_D01234g [YALI1D01234g] or YALI1_C06222g [YALI1C06222g] or YALI1_F32841g [YALI1F32841g] or YALI1_B22321g [YALI1B22321g] or YALI1_C23601g [YALI1C23601g].
- glycerol [cytoplasm] => glycerol [extracellular]. glycerol transport via channel, encoded by YALI1_F00616g [YALI1F00616g].
- H+_p+1 [extracellular] + myo-inositol [extracellular] => H+_p+1 [cytoplasm] + myo-inositol [cytoplasm]. inositol transport, encoded by YALI1_F31381g [YALI1F31381g].
- H+_p+1 [extracellular] + (S)-lactate [extracellular] => (S)-lactate [cytoplasm] + H+_p+1 [cytoplasm]. L-lactate transport, encoded by YALI1_C21946g [YALI1C21946g] or YALI1_C29538g [YALI1C29538g] or YALI1_D25400g [YALI1D25400g] or YALI1_D32568g [YALI1D32568g] or YALI1_B25506g [YALI1B25506g] or YALI1_E39128g [YALI1E39128g].
- H+_p+1 [extracellular] + S-adenosyl-L-methionine [extracellular] => H+_p+1 [cytoplasm] + S-adenosyl-L-methionine [cytoplasm]. S-adenosyl-L-methionine transport (EC 3.6.4.13), encoded by COBRAProtein779 [YALI1B21538g] or YALI1_B25553g [YALI1B25553g] or YALI1_B25906g [YALI1B25906g] or YALI1_C13768g [YALI1C13768g] or YALI1_C24567g [YALI1C24567g] or YALI1_E12893g [YALI1E12893g] or YALI1_F26427g [YALI1F26427g].
- H+_p+1 [extracellular] + S-methyl-L-methionine [extracellular] => H+_p+1 [cytoplasm] + S-methyl-L-methionine [cytoplasm]. S-methylmethionine permease (EC 3.6.4.13), encoded by COBRAProtein779 [YALI1B21538g] or YALI1_B25906g [YALI1B25906g] or YALI1_C13768g [YALI1C13768g].
- H+_p+1 [extracellular] + thiamine [extracellular] => H+_p+1 [cytoplasm] + thiamine [cytoplasm]. thiamine transport, encoded by YALI1_D25037g [YALI1D25037g].
- H+_p+1 [extracellular] + uracil [extracellular] => H+_p+1 [cytoplasm] + uracil [cytoplasm]. uracil transport, encoded by YALI1_D07232g [YALI1D07232g].
- H+_p+1 [extracellular] + uridine [extracellular] => H+_p+1 [cytoplasm] + uridine [cytoplasm]. uridine transport, encoded by YALI1_D07232g [YALI1D07232g].
- H+_p+1 [extracellular] + 5-aminopentanoate [extracellular] => H+_p+1 [cytoplasm] + 5-aminopentanoate [cytoplasm]. 5-aminopentanoate transport via  proton symport, encoded by YALI1_F02074g [YALI1F02074g].
- H+_p+1 [extracellular] + (R)-3-Hydroxybutanoate [extracellular] => H+_p+1 [cytoplasm] + (R)-3-Hydroxybutanoate [cytoplasm]. (R)-3-Hydroxybutanoate transport via H+ symport, encoded by YALI1_A00538g [YALI1A00538g].
- H+_p+1 [extracellular] + 5-Keto-D-Gluconic Acid [extracellular] => H+_p+1 [cytoplasm] + 5-Keto-D-Gluconic Acid [cytoplasm]. 5-Dehydro-D-gluconate transport via proton symport, no gene assigned.
- H+_p+1 [extracellular] + 3-oxalomalate [extracellular] => H+_p+1 [cytoplasm] + 3-oxalomalate [cytoplasm]. 3-Oxalomalate transport via proton symport, no gene assigned.
- phosphoenolpyruvate [cytoplasm] + Salicin [extracellular] => pyruvate [cytoplasm] + Salicin-6-phosphate [cytoplasm]. Salicin transport via  proton symport, no gene assigned.
- D-glucosamine [cytoplasm] <=> D-Glucosamine [extracellular]. D-glucosamine transport via diffusion, no gene assigned.
- malonate [extracellular] <=> malonate [cytoplasm]. malonate transport, no gene assigned.
- Dihydroxy-Acetone [cytoplasm] <=> Dihydroxy-Acetone [extracellular]. Dihydroxy-Acetone transport, no gene assigned.
- N-Acetyl-D-Glucosamine [cytoplasm] <=> N-Acetyl-D-Glucosamine [extracellular]. N-Acetyl-D-Glucosamine transport, no gene assigned.
- D-gluconate [extracellular] <=> D-gluconate [cytoplasm]. D-gluconate transport via diffusion, no gene assigned.
- Propanoate [extracellular] <=> Propanoate [cytoplasm]. Propanoate transport, no gene assigned.
- Ala-Gly [extracellular] <=> Ala-Gly [cytoplasm]. Ala-Gly transport via proton antiport, no gene assigned.
- fatty acid [cytoplasm] <=> fatty acid [extracellular]. fatty acid transport, no gene assigned.
- Magnesium [extracellular] <=> Magnesium [cytoplasm]. Magnesium transport, encoded by YALI1_B15440g [YALI1B15440g].
- Indole 3 acetonitrile [extracellular] => Indole 3 acetonitrile [cytoplasm]. Indole_3_acetonitrile transport, no gene assigned.
- alpha_Aminopropiononitrile [extracellular] => alpha_Aminopropiononitrile [cytoplasm]. alpha_Aminopropiononitrile transport, no gene assigned.
- gamma Amino gamma cyanobutanoate [extracellular] => gamma Amino gamma cyanobutanoate [cytoplasm]. gamma_Amino_gamma_cyanobutanoate transport, no gene assigned.
- pyridoxal [cytoplasm] <=> pyridoxal [extracellular]. pyridoxal transport, no gene assigned.

Genes: YALI1_B12781g, YALI1_D18890g, YALI1_A03512g, COBRAProtein684, YALI1_A20528g, YALI1_D00515g, YALI1_D21631g, YALI1_E08575g, YALI1_F01755g, YALI1_E21552g, YALI1_E05180g, YALI1_C32119g, YALI1_E15804g, YALI1_E32315g, YALI1_F17569g, YALI1_F21728g, YALI1_D09453g, YALI1_F38220g, YALI1_C18872g, YALI1_C24165g, YALI1_D07486g, YALI1_D17299g, YALI1_F21908g, YALI1_D07232g, YALI1_E32180g, YALI1_F17337g, YALI1_C32609g, COBRAProtein714, YALI1_F22568g, YALI1_A02653g, YALI1_B18292g, YALI1_F18152g, YALI1_A18514g, YALI1_E41850g, YALI1_C00826g, YALI1_C24611g, YALI1_C24647g, YALI1_C32156g, YALI1_F25587g, YALI1_B25506g, YALI1_E39128g, YALI1_C21946g, YALI1_C29538g, YALI1_D25400g, YALI1_D32568g, YALI1_E17699g, YALI1_F23922g, YALI1_D34149g, YALI1_B03910g, YALI1_C28310g, YALI1_B17155g, YALI1_D01234g, YALI1_D23885g, YALI1_D00094g, YALI1_B02283g, YALI1_E27441g, YALI1_B00357g, YALI1_A02335g, YALI1_A08672g, YALI1_F31381g, YALI1_C23601g, YALI1_C08523g, YALI1_D00376g, YALI1_F09965g, YALI1_E24245g, YALI1_A14024g, YALI1_F32841g, YALI1_C06222g, YALI1_F24031g, YALI1_B08461g, YALI1_B27645g, YALI1_C12220g, YALI1_B22321g, YALI1_C31122g, YALI1_D10768g, YALI1_E35652g, YALI1_F00616g, COBRAProtein779, YALI1_B25553g, YALI1_B25906g, YALI1_C13768g, YALI1_C24567g, YALI1_E12893g, YALI1_F26427g, YALI1_C00550g, YALI1_B25360g, YALI1_E24567g, YALI1_C10232g, YALI1_C29920g, YALI1_F33189g, YALI1_D19951g, YALI1_F10253g, YALI1_D11810g, YALI1_F02074g, YALI1_B26205g, YALI1_F27989g, YALI1_E32241g, YALI1_F25984g, YALI1_C11773g, YALI1_D12723g, YALI1_F35868g, YALI1_E24113g, YALI1_D15030g, YALI1_C03848g, YALI1_E24318g, YALI1_F08885g, YALI1_F36094g, YALI1_F10122g, YALI1_E28300g, YALI1_E36540g, YALI1_A15132g, YALI1_A22275g, YALI1_B23153g, YALI1_A07014g, YALI1_F05509g, YALI1_C05972g, YALI1_F10342g, YALI1_E13329g, YALI1_B23017g, YALI1_D26438g, YALI1_D22274g, YALI1_F18835g, YALI1_F37272g, YALI1_A11654g, YALI1_E32118g, YALI1_C10293g, YALI1_D32619g, YALI1_A00661g, YALI1_C15048g, YALI1_F05574g, YALI1_B11448g, YALI1_D27808g, YALI1_C01129g, YALI1_B27564g, YALI1_A17640g, YALI1_D25359g, YALI1_C24488g, YALI1_E25364g, YALI1_A19862g, YALI1_A15624g, YALI1_F18429g, YALI1_F32910g, YALI1_F11396g, YALI1_F04185g, YALI1_C06006g, YALI1_C00999g, YALI1_E02678g, YALI1_C22751g, YALI1_B05609g, YALI1_F30179g, YALI1_B23237g, YALI1_E28779g, YALI1_D25037g, YALI1_F01981g, YALI1_E20016g, YALI1_A00538g, YALI1_B15440g